One subsystem of A2M03 (sirno/niche_expansion_data), a genome-scale metabolic model of an organism or community that the file does not name: 100 reactions and 89 genes.
The model file names no subsystems; reactions are grouped by the subsystem or pathway that their identifiers have in BiGG, VMH, KEGG or MetaCyc, so a group may be only a fragment of its pathway.

1. 2-dehydro-D-gluconate reductase (NADH)
   H+ + NADH + 2-Dehydro-D-gluconate => D-Gluconate + NAD+  (cytosol)
   Genes: SEED_fig_6666666_304714_peg_909

2. 5-dehydro-D-gluconate reductase, EC 1.1.1.69
   5-Dehydro-D-gluconate + H+ + NADPH <=> D-Gluconate + NADP+  (cytosol)
   Genes: SEED_fig_6666666_304714_peg_4348

3. Gluconokinase, EC 2.7.1.12
   ATP + D-Gluconate => 6-Phospho-D-gluconate + ADP + H+  (cytosol)
   Genes: SEED_fig_6666666_304714_peg_25

4. 2-dehydro-D-gluconate reductase (NADPH), EC 1.1.1.215
   H+ + NADPH + 2-Dehydro-D-gluconate => D-Gluconate + NADP+  (cytosol)
   Genes: SEED_fig_6666666_304714_peg_909

5. 2hh24dd hydratase
   H2O + 2-Hydroxyhepta-2-4-dienedioate => 2,4-Dihydroxyhept-2-enedioate  (cytosol)
   Genes: SEED_fig_6666666_304714_peg_3702

6. 2,4-dihydroxyhept-2-ene-1,7-dioic acid aldolase, EC 4.1.2.52
   2,4-Dihydroxyhept-2-enedioate => Pyruvate + Succinic semialdehyde  (cytosol)

7. 2-dehydro-3-deoxy-6-phosphogalactonate aldolase, EC 4.1.2.55
   2-Dehydro-3-deoxy-D-galactonate 6-phosphate <=> Glyceraldehyde 3-phosphate + Pyruvate  (cytosol)

8. Tagatose-bisphosphate aldolase, EC 4.1.2.40
   D-Tagatose 1,6-biphosphate <=> Dihydroxyacetone phosphate + Glyceraldehyde 3-phosphate  (cytosol)

9. Alkaline phosphatase, EC 3.1.3.2
   Dihydroxyacetone phosphate + H2O => Dihydroxyacetone + Phosphate  (cytosol)
   Genes: SEED_fig_6666666_304714_peg_636

10. Glycerol-3-phosphate dehydrogenase (NADP), EC 1.1.1.94
   Glycerol 3-phosphate + NADP+ <=> Dihydroxyacetone phosphate + H+ + NADPH  (cytosol)
   Genes: SEED_fig_6666666_304714_peg_3438

11. Rhamnulose-1-phosphate aldolase, EC 4.1.2.19
   L-Rhamnulose 1-phosphate <=> Dihydroxyacetone phosphate + L-Lactaldehyde  (cytosol)

12. Lactaldehyde dehydrogenase, EC 1.2.1.22
   H2O + L-Lactaldehyde + NAD+ => 2 H+ + L-Lactate + NADH  (cytosol)
   Genes: SEED_fig_6666666_304714_peg_1024 or SEED_fig_6666666_304714_peg_1400 or SEED_fig_6666666_304714_peg_4500 or SEED_fig_6666666_304714_peg_4513 or SEED_fig_6666666_304714_peg_4666

13. Lacaldehyde reductase (S-propane-1,2-diol forming), EC 1.1.1.77
   H+ + L-Lactaldehyde + NADH <=> (S)-Propane-1,2-diol + NAD+  (cytosol)
   Genes: SEED_fig_6666666_304714_peg_617

14. Arabinose-5-phosphate isomerase, EC 5.3.1.13
   D-Ribulose 5-phosphate <=> D-Arabinose 5-phosphate  (cytosol)
   Genes: SEED_fig_6666666_304714_peg_3902

15. Alpha-amylase
   1,4-alpha-D-glucan => Maltohexaose  (cytosol)
   Genes: SEED_fig_6666666_304714_peg_1227

16. Maltodextrin glucosidase (maltohexaose), EC 3.2.1.20
   H2O + Maltohexaose => D-Glucose + Maltopentaose  (cytosol)
   Genes: SEED_fig_6666666_304714_peg_3260 or SEED_fig_6666666_304714_peg_3261 or SEED_fig_6666666_304714_peg_568 or SEED_fig_6666666_304714_peg_582

17. Xylose isomerase, EC 5.3.1.5
   D-Glucose <=> D-Fructose  (cytosol)
   Genes: SEED_fig_6666666_304714_peg_228

18. Hexokinase (D-fructose:ATP), EC 2.7.1.4
   ATP + D-Fructose => ADP + D-Fructose 6-phosphate + H+  (cytosol)
   Genes: SEED_fig_6666666_304714_peg_3413 or SEED_fig_6666666_304714_peg_807

19. D-fructose 6-phosphate phosphatase
   D-Fructose 6-phosphate + H2O => D-Fructose + Phosphate  (cytosol)
   Genes: SEED_fig_6666666_304714_peg_2544

20. Mannose-6-phosphate isomerase, EC 5.3.1.8
   D-Mannose 6-phosphate <=> D-Fructose 6-phosphate  (cytosol)
   Genes: SEED_fig_6666666_304714_peg_3152 or SEED_fig_6666666_304714_peg_472

21. Maltodextrin glucosidase (maltopentaose), EC 3.2.1.74
   H2O + Maltopentaose => D-Glucose + Maltotetraose  (cytosol)
   Genes: SEED_fig_6666666_304714_peg_3260 or SEED_fig_6666666_304714_peg_3261 or SEED_fig_6666666_304714_peg_568 or SEED_fig_6666666_304714_peg_582

22. Maltodextrin glucosidase (maltotetraose)
   H2O + Maltotetraose => D-Glucose + Maltotriose  (cytosol)
   Genes: SEED_fig_6666666_304714_peg_3260 or SEED_fig_6666666_304714_peg_3261 or SEED_fig_6666666_304714_peg_568 or SEED_fig_6666666_304714_peg_582

23. Maltodextrin glucosidase (maltotriose), EC 3.2.1.20
   H2O + Maltotriose => D-Glucose + Maltose  (cytosol)
   Genes: SEED_fig_6666666_304714_peg_3260 or SEED_fig_6666666_304714_peg_3261 or SEED_fig_6666666_304714_peg_568 or SEED_fig_6666666_304714_peg_582

24. Maltose trehalose isomerase, EC 5.4.99.16
   Trehalose <=> Maltose  (cytosol)

25. Maltodextrin phosphorylase (maltoheptaose), EC 2.4.1.1
   Maltoheptaose + Phosphate <=> D-Glucose 1-phosphate + Maltohexaose  (cytosol)

26. Phosphoglucomutase, EC 5.4.2.5
   D-Glucose 1-phosphate <=> D-Glucose 6-phosphate  (cytosol)
   Genes: SEED_fig_6666666_304714_peg_2655

27. Alpha,alpha-trehalose-phosphate synthase (UDP-forming), EC 2.4.1.15
   D-Glucose 6-phosphate + UDPglucose => H+ + Alpha,alpha'-Trehalose 6-phosphate + UDP  (cytosol)
   Genes: SEED_fig_6666666_304714_peg_156

28. Trehalose-6-phosphate hydrolase, EC 3.2.1.93
   H2O + Alpha,alpha'-Trehalose 6-phosphate => D-Glucose 6-phosphate + D-Glucose  (cytosol)
   Genes: SEED_fig_6666666_304714_peg_3655 or SEED_fig_6666666_304714_peg_568

29. Trehalose-phosphatase, EC 3.1.3.12
   H2O + Alpha,alpha'-Trehalose 6-phosphate => Phosphate + Trehalose  (cytosol)
   Genes: SEED_fig_6666666_304714_peg_156

30. Alpha-amylase (periplasm)
   1,4-alpha-D-glucan => Maltohexaose  (periplasm)
   Genes: SEED_fig_6666666_304714_peg_94

31. N-acetylmuramate 6-phosphate hydrolase, EC 4.2.1.126
   N-acetylmuramate 6-phosphate + H2O => N-Acetyl-D-glucosamine 6-phosphate + D-Lactate  (cytosol)
   Genes: SEED_fig_6666666_304714_peg_4270

32. N-acetylglucosamine-6-phosphate deacetylase, EC 3.5.1.25
   N-Acetyl-D-glucosamine 6-phosphate + H2O => Acetate + D-Glucosamine 6-phosphate  (cytosol)
   Genes: SEED_fig_6666666_304714_peg_2003

33. Glucosamine-6-phosphate deaminase, EC 3.5.99.6
   D-Glucosamine 6-phosphate + H2O => D-Fructose 6-phosphate + Ammonium  (cytosol)
   Genes: SEED_fig_6666666_304714_peg_2000 or SEED_fig_6666666_304714_peg_4268

34. N-Acetylneuraminate lyase, EC 4.1.3.3
   N-Acetylneuraminate => N-Acetyl-D-mannosamine + Pyruvate  (cytosol)
   Genes: SEED_fig_6666666_304714_peg_2443

35. Alcohol dehydrogenase (methanol), EC 1.1.1.244
   Methanol + NAD+ <=> Formaldehyde + H+ + NADH  (cytosol)
   Genes: SEED_fig_6666666_304714_peg_3480 or SEED_fig_6666666_304714_peg_617

36. Alcohol dehydrogenase (glycerol), EC 1.1.1.72
   D-Glyceraldehyde + H+ + NADH <=> Glycerol + NAD+  (cytosol)
   Genes: SEED_fig_6666666_304714_peg_4500 or (SEED_fig_6666666_304714_peg_617 and SEED_fig_6666666_304714_peg_842)

37. Glycerol kinase, EC 2.7.1.30
   ATP + Glycerol => ADP + Glycerol 3-phosphate + H+  (cytosol)
   Genes: SEED_fig_6666666_304714_peg_3436

38. Glycerol-3-phosphatase, EC 3.1.3.21
   Glycerol 3-phosphate + H2O => Glycerol + Phosphate  (cytosol)
   Genes: SEED_fig_6666666_304714_peg_2544

39. Alcohol dehydrogenase (butanol), EC 1.1.1, 1.1.1.-
   NAD+ + Butanol <=> Butanal + H+ + NADH  (cytosol)
   Genes: SEED_fig_6666666_304714_peg_617

40. Aldehyde dehydrogenase (butanal, NAD)
   Butanal + H2O + NAD+ => Butyrate (n-C4:0) + 2 H+ + NADH  (cytosol)
   Genes: SEED_fig_6666666_304714_peg_1400 or SEED_fig_6666666_304714_peg_4666

41. Butyraldehyde:ferredoxin oxidoreductase
   Butanal + H2O + Ferredoxin (oxidized form 4:2) <=> Butyrate (n-C4:0) + 3 H+ + Ferredoxin (reduced form 4:2)  (cytosol)

42. Acetyl-CoA:butyrate-CoA transferase, EC 2.8.3.8
   Acetyl-CoA + Butyrate (n-C4:0) => Acetate + Butanoyl-CoA  (cytosol)
   Genes: SEED_fig_6666666_304714_peg_3092

43. 4-methyl-2-oxopentaoate dehydrogenase (ferredoxin)
   4-Methyl-2-oxopentanoate + CoA + Ferredoxin (oxidized form 4:2) <=> CO2 + H+ + Isovaleryl-CoA + Ferredoxin (reduced form 4:2)  (cytosol)

44. 3-oxoacid CoA-transferase (Succinyl-CoA: 3-methylbutanoate)
   Succinyl-CoA + 3-Methylbutanoic acid <=> Succinate + Isovaleryl-CoA  (cytosol)

45. Aldehyde dehydrogenase (acetaldehyde, NAD), EC 1.2.1.5
   Acetaldehyde + H2O + NAD+ => Acetate + 2 H+ + NADH  (cytosol)
   Genes: SEED_fig_6666666_304714_peg_1024 or SEED_fig_6666666_304714_peg_1400 or SEED_fig_6666666_304714_peg_2330 or SEED_fig_6666666_304714_peg_3425 or SEED_fig_6666666_304714_peg_4582 or SEED_fig_6666666_304714_peg_4666

46. Aldehyde dehydrogenase (acetaldehyde, NADP), EC 1.2.1.5
   Acetaldehyde + H2O + NADP+ => Acetate + 2 H+ + NADPH  (cytosol)
   Genes: SEED_fig_6666666_304714_peg_1024

47. Aldehyde dehydrogenase (propanal, NADP)
   H2O + NADP+ + Propanal => 2 H+ + NADPH + Propionate (n-C3:0)  (cytosol)
   Genes: SEED_fig_6666666_304714_peg_1024

48. Acetate-CoA ligase (ADP-forming), EC 6.2.1.13
   ATP + CoA + Propionate (n-C3:0) => ADP + Phosphate + Propanoyl-CoA  (cytosol)
   Genes: SEED_fig_6666666_304714_peg_4261

49. Allantoate amidohydrolase, EC 3.5.3.9
   Allantoate + 2 H+ + 2 H2O => CO2 + 2 Ammonium + (-)-Ureidoglycolate  (cytosol)
   Genes: SEED_fig_6666666_304714_peg_1095

50. Altronate hydrolase, EC 4.2.1.7
   D-Altronate => 2-Dehydro-3-deoxy-D-gluconate + H2O  (cytosol)
   Genes: SEED_fig_6666666_304714_peg_4493

51. 2-dehydro-3-deoxygluconokinase, EC 2.7.1.45
   2-Dehydro-3-deoxy-D-gluconate + ATP => 2-Dehydro-3-deoxy-D-gluconate 6-phosphate + ADP + H+  (cytosol)
   Genes: SEED_fig_6666666_304714_peg_1509

52. L-fucose isomerase, EC 5.3.1.3
   D Arabinose <=> D-Ribulose  (cytosol)
   Genes: SEED_fig_6666666_304714_peg_1684

53. L-arabinose isomerase, EC 5.3.1.4
   L-Arabinose <=> L-Ribulose  (cytosol)
   Genes: SEED_fig_6666666_304714_peg_2929

54. L-ribulokinase (L-ribulose), EC 2.7.1.16
   ATP + L-Ribulose => ADP + H+ + L-Ribulose 5-phosphate  (cytosol)
   Genes: SEED_fig_6666666_304714_peg_2932

55. L-ribulose-phosphate 4-epimerase, EC 5.1.3.4
   L-Ribulose 5-phosphate <=> D-Xylulose 5-phosphate  (cytosol)
   Genes: SEED_fig_6666666_304714_peg_2931

56. 3,5-cyclic-nucleotide phosphodiesterase
   H2O + Cyclic diguanosine monophosphate => H+ + 5-Phosphoguanylyl(3->5)guanosine  (cytosol)
   Genes: SEED_fig_6666666_304714_peg_1092 or SEED_fig_6666666_304714_peg_4129 or SEED_fig_6666666_304714_peg_4384 or SEED_fig_6666666_304714_peg_944

57. Cytidine hydrolase, EC 3.2.2.8
   Cytidine + H2O => Cytosine + D-Ribose  (cytosol)
   Genes: SEED_fig_6666666_304714_peg_3135

58. D(-)-tartrate dehydratase, EC 4.2.1.81
   D-tartrate => H2O + Oxaloacetate  (cytosol)
   Genes: SEED_fig_6666666_304714_peg_471

59. Formyl-CoA Transferase, EC 2.8.3.16
   Formyl-CoA + Oxalate <=> Formate + Oxalyl-CoA  (cytosol)
   Genes: SEED_fig_6666666_304714_peg_2447

60. Galactonate dehydratase, EC 4.2.1.6
   D-Galactonate => 2-Dehydro-3-deoxy-D-galactonate + H2O  (cytosol)
   Genes: SEED_fig_6666666_304714_peg_510

61. 2-dehydro-3-deoxygalactonokinase, EC 2.7.1.58
   2-Dehydro-3-deoxy-D-galactonate + ATP => 2-Dehydro-3-deoxy-D-galactonate 6-phosphate + ADP + H+  (cytosol)
   Genes: SEED_fig_6666666_304714_peg_1399

62. A-galactosidase (melibiose), EC 3.2.1.22
   H2O + Melibiose => D-Galactose + D-Glucose  (cytosol)
   Genes: SEED_fig_6666666_304714_peg_3260 or SEED_fig_6666666_304714_peg_582

63. Galactokinase, EC 2.7.1.6
   ATP + D-Galactose <=> ADP + Alpha-D-Galactose 1-phosphate + H+  (cytosol)
   Genes: SEED_fig_6666666_304714_peg_211

64. Galactitol-1-phosphate dehydrogenase, EC 1.1.1.251, 1.1.1.
   Galactitol 1-phosphate + NAD+ <=> H+ + NADH + D-Tagatose 6-phosphate  (cytosol)
   Genes: SEED_fig_6666666_304714_peg_4701

65. Phosphofructokinase, EC 2.7.1.56
   ATP + D-Tagatose 6-phosphate => ADP + H+ + D-Tagatose 1,6-biphosphate  (cytosol)
   Genes: SEED_fig_6666666_304714_peg_4281 or SEED_fig_6666666_304714_peg_4406

66. Glucuronate isomerase (D-glucuronate), EC 5.3.1.12
   D-Glucuronate <=> D-Fructuronate  (cytosol)
   Genes: SEED_fig_6666666_304714_peg_3307

67. Mannonate oxidoreductase, EC 1.1.1.57
   D-Mannonate + NAD+ <=> D-Fructuronate + H+ + NADH  (cytosol)
   Genes: SEED_fig_6666666_304714_peg_808

68. Glucuronate isomerase (D-galacturonate), EC 5.3.1.12
   D-Galacturonate <=> D-Tagaturonate  (cytosol)
   Genes: SEED_fig_6666666_304714_peg_3307

69. Tagaturonate reductase, EC 1.1.1.58
   D-Altronate + NAD+ <=> H+ + NADH + D-Tagaturonate  (cytosol)
   Genes: SEED_fig_6666666_304714_peg_4492

70. Hydroxypyruvate isomerase, EC 5.3.1.22
   Hydroxypyruvate <=> 2-Hydroxy-3-oxopropanoate  (cytosol)
   Genes: SEED_fig_6666666_304714_peg_2991 or SEED_fig_6666666_304714_peg_316

71. Hydroxypyruvate reductase (NADH), EC 1.1.1.81
   H+ + Hydroxypyruvate + NADH => (R)-Glycerate + NAD+  (cytosol)
   Genes: SEED_fig_6666666_304714_peg_4408 or SEED_fig_6666666_304714_peg_909 or SEED_fig_6666666_304714_peg_918 or SEED_fig_6666666_304714_peg_963

72. Hydroxypyruvate reductase (NADPH), EC 1.1.1.81
   H+ + Hydroxypyruvate + NADPH => (R)-Glycerate + NADP+  (cytosol)
   Genes: SEED_fig_6666666_304714_peg_909 or SEED_fig_6666666_304714_peg_918

73. Acetyl-CoA:hexanoate-CoA transferase, EC 2.8.3.8
   Acetyl-CoA + Hexanoate (n-C6:0) => Acetate + Hexanoyl-CoA (n-C6:0CoA)  (cytosol)
   Genes: SEED_fig_6666666_304714_peg_3092

74. Ketoinositol reductase
   Myo-Inositol + NADP+ <=> H+ + NADPH + 2-Inosose  (cytosol)
   Genes: SEED_fig_6666666_304714_peg_344 or SEED_fig_6666666_304714_peg_3764

75. B-galactosidase, EC 3.2.1.23
   H2O + Lactose => D-Galactose + D-Glucose  (cytosol)
   Genes: SEED_fig_6666666_304714_peg_2982 or SEED_fig_6666666_304714_peg_4359 or SEED_fig_6666666_304714_peg_4517

76. B-galactosidase, EC 3.2.1.23
   H2O + Lactose => D-Galactose + D-Glucose  (periplasm)
   Genes: SEED_fig_6666666_304714_peg_4359

77. Malate decarboxylating oxidoreductase (decarboxylating), EC 1.1.1.83
   D-Malate + NAD+ => CO2 + NADH + Pyruvate  (cytosol)
   Genes: SEED_fig_6666666_304714_peg_4339

78. Maltodextrin glucosidase (maltoheptaose), EC 3.2.1.20
   H2O + Maltoheptaose => D-Glucose + Maltohexaose  (cytosol)
   Genes: SEED_fig_6666666_304714_peg_3260 or SEED_fig_6666666_304714_peg_3261 or SEED_fig_6666666_304714_peg_568 or SEED_fig_6666666_304714_peg_582

79. Methylmalonyl-CoA mutase
   Succinyl-CoA => (S)-Methylmalonyl-CoA  (cytosol)
   Genes: SEED_fig_6666666_304714_peg_3776

80. Methylmalonyl-CoA epimerase, EC 5.1.99.1
   (R)-Methylmalonyl-CoA <=> (S)-Methylmalonyl-CoA  (cytosol)
   Genes: SEED_fig_6666666_304714_peg_3230

81. Methylmalonyl-CoA mutase, EC 5.4.99.2
   Succinyl-CoA => (R)-Methylmalonyl-CoA  (cytosol)
   Genes: SEED_fig_6666666_304714_peg_3776

82. D-mannonate hydrolyase, EC 4.2.1.8
   D-Mannonate => 2-Dehydro-3-deoxy-D-gluconate + H2O  (cytosol)
   Genes: SEED_fig_6666666_304714_peg_4476

83. 2-oxopent-4-enoate hydratase, EC 4.2.1.80
   H2O + 2-Oxopent-4-enoate => 4-Hydroxy-2-oxopentanoate  (cytosol)

84. Phenylacetate-CoA ligase, EC 6.2.1.30
   ATP + CoA + Phenylacetic acid => AMP + Phenylacetyl-CoA + Diphosphate  (cytosol)
   Genes: SEED_fig_6666666_304714_peg_3783

85. Phosphoglycolate phosphatase, EC 3.1.3.18
   2-Phosphoglycolate + H2O => Glycolate + Phosphate  (cytosol)
   Genes: SEED_fig_6666666_304714_peg_895

86. Glycolate oxidase
   2-Demethylmenaquinone 8 + Glycolate => 2-Demethylmenaquinol 8 + Glyoxylate  (cytosol)

87. Phosphomannomutase, EC 5.4.2.8
   D-Mannose 1-phosphate <=> D-Mannose 6-phosphate  (cytosol)
   Genes: SEED_fig_6666666_304714_peg_139 or SEED_fig_6666666_304714_peg_668

88. Mannose 6-phosphate phosphatase
   H2O + D-Mannose 6-phosphate => D-Mannose + Phosphate  (cytosol)
   Genes: SEED_fig_6666666_304714_peg_2544

89. Hexokinase (D-mannose:ATP), EC 2.7.1.7
   ATP + D-Mannose => ADP + H+ + D-Mannose 6-phosphate  (cytosol)

90. Ribose 5-phosphate phosphatase
   H2O + Alpha-D-Ribose 5-phosphate => Phosphate + D-Ribose  (cytosol)
   Genes: SEED_fig_6666666_304714_peg_2544

91. L-rhamnose isomerase, EC 5.3.1.14
   L-Rhamnose <=> L-Rhamnulose  (cytosol)
   Genes: SEED_fig_6666666_304714_peg_2433

92. Rhamnulokinase, EC 2.7.1.5
   ATP + L-Rhamnulose => ADP + H+ + L-Rhamnulose 1-phosphate  (cytosol)

93. Sucrose hydrolyzing enzyme, EC 3.2.1.48
   H2O + Sucrose => D-Fructose + D-Glucose  (cytosol)
   Genes: SEED_fig_6666666_304714_peg_568

94. Taurine dioxygenase, EC 1.14.11.17
   2-Oxoglutarate + O2 + Taurine => Aminoacetaldehyde + CO2 + H+ + Sulfite + Succinate  (cytosol)

95. UDPglucose 4-epimerase, EC 5.1.3.2
   UDPglucose <=> UDPgalactose  (cytosol)
   Genes: SEED_fig_6666666_304714_peg_2906 or SEED_fig_6666666_304714_peg_3595 or SEED_fig_6666666_304714_peg_3855 or SEED_fig_6666666_304714_peg_4324 or SEED_fig_6666666_304714_peg_434

96. Uridine hydrolase, EC 3.2.2.3
   H2O + Uridine => D-Ribose + Uracil  (cytosol)
   Genes: SEED_fig_6666666_304714_peg_3135

97. Xylose isomerase, EC 5.3.1.5
   D-Xylose <=> D-Xylulose  (cytosol)
   Genes: SEED_fig_6666666_304714_peg_228

98. Xylulokinase, EC 2.7.1.17
   ATP + D-Xylulose => ADP + H+ + D-Xylulose 5-phosphate  (cytosol)
   Genes: SEED_fig_6666666_304714_peg_229 or SEED_fig_6666666_304714_peg_2932

99. L-xylulokinase, EC 2.7.1.53
   ATP + L-Xylulose => ADP + H+ + L-Xylulose 5-phosphate  (cytosol)
   Genes: SEED_fig_6666666_304714_peg_2932

100. L-xylulose 5-phosphate 3-epimerase, EC 5.1.3.22
   L-Xylulose 5-phosphate => L-Ribulose 5-phosphate  (cytosol)
   Genes: SEED_fig_6666666_304714_peg_2931

Subsystem: Alternate Carbon Metabolism